Ubiquinone and other terpenoid-quinone biosynthesis - Streptomyces malaysiensis subsp. malaysiensis DSM 4137
KEGG pathway smal00130
Organism: Streptomyces malaysiensis subsp. malaysiensis DSM 4137 (Prokaryotes > Bacteria > Actinomycetota > Streptomyces)
Projected from a reference pathway through KEGG orthologs, so not all of it need apply to this organism.
Class: Metabolism > Metabolism of cofactors and vitamins

Ubiquinone (UQ), also called coenzyme Q, and plastoquinone (PQ) are electron carriers in oxidative phosphorylation and photosynthesis, respectively. The quinoid nucleus of ubiquinone is derived from the shikimate pathway; 4-hydroxybenzoate is directly formed from chorismate in bacteria, while it can be formed from either chorismate or tyrosine in yeast. The following biosynthesis of terpenoid moiety involves reactions of prenylation, decarboxylation, and three hydroxylations alternating with three methylations. The order of these reactions are somewhat different between bacteria and yeast. Phylloquinone (vitamin K1), menaquinone (vitamin K2), and tocopherol (vitamin E) are fat-soluble vitamins. Phylloquinone is a compound present in all photosynthetic plants serving as a cofactor for photosystem I-mediated electron transport. Menaquinone is an obligatory component of the electron-transfer pathway in bacteria.

Menaquinone biosynthesis, futalosine pathway (module M00930, complete in this genome):
Step 1: Chorismate => 3-[(1-Carboxyvinyl)oxy]benzoate. Chorismate <=> 3-[(1-Carboxyvinyl)oxy]benzoate + H2O (R10666, EC 4.2.1.151). Catalysed by chorismate dehydratase: SMALA_4352.
Step 2: 3-[(1-Carboxyvinyl)oxy]benzoate => 6-Amino-6-deoxyfutalosine. S-Adenosyl-L-methionine + 3-[(1-Carboxyvinyl)oxy]benzoate + H2O <=> 6-Amino-6-deoxyfutalosine + L-Methionine + HCO3- (R10667, EC 2.5.1.120). Catalysed by aminodeoxyfutalosine synthase: SMALA_0018, SMALA_4340.
Step 3: 6-Amino-6-deoxyfutalosine => Futalosine. 6-Amino-6-deoxyfutalosine + H2O <=> Futalosine + Ammonia (R10695, EC 3.5.4.40). Catalysed by aminodeoxyfutalosine deaminase: SMALA_5597.
Step 4: Futalosine => Dehypoxanthine futalosine. Futalosine + H2O <=> Dehypoxanthine futalosine + Hypoxanthine (R08587, EC 3.2.2.26). Catalysed by futalosine hydrolase: SMALA_3437.
Step 5: Dehypoxanthine futalosine => Cyclic dehypoxanthine futalosine. Dehypoxanthine futalosine + S-Adenosyl-L-methionine <=> Cyclic dehypoxanthine futalosine + 5'-Deoxyadenosine + L-Methionine (R08588, EC 1.21.98.1). Catalysed by cyclic dehypoxanthinyl futalosine synthase: SMALA_4354.
Step 6: Cyclic dehypoxanthine futalosine => 1,4-Dihydroxy-6-naphthoate. Cyclic dehypoxanthine futalosine <=> 1,4-Dihydroxy-6-naphthoate + Glycerone (R08589, EC 4.1.99.29). Catalysed by 5,8-dihydroxy-2-naphthoate synthase: SMALA_3438.

Ubiquinone biosynthesis, prokaryotes, chorismate (+ polyprenyl-PP) => ubiquinol (module M00117, partly present):
Step 1: Chorismate <=> 4-Hydroxybenzoate. 4-Hydroxybenzoate + Pyruvate <=> Chorismate (R01302, EC 4.1.3.40). Catalysed by chorismate lyase / 3-hydroxybenzoate synthase: SMALA_1276.
Step 2: 4-Hydroxybenzoate + all-trans-Polyprenyl diphosphate => 4-Hydroxy-3-polyprenylbenzoate. all-trans-Polyprenyl diphosphate + 4-Hydroxybenzoate <=> 4-Hydroxy-3-polyprenylbenzoate + Diphosphate (R05000, EC 2.5.1.39). Catalysed by 4-hydroxybenzoate polyprenyltransferase: SMALA_5793, SMALA_4337, SMALA_0021.
Step 3: 4-Hydroxy-3-polyprenylbenzoate => 2-Polyprenylphenol. 2-Polyprenylphenol + CO2 <=> 4-Hydroxy-3-polyprenylbenzoate (R04985, EC 4.1.1.98). Catalysed by 4-hydroxy-3-polyprenylbenzoate decarboxylase: SMALA_4336, SMALA_0022; flavin prenyltransferase: SMALA_0020, SMALA_4338.
Step 4: 2-Polyprenylphenol => 2-Polyprenyl-6-hydroxyphenol. Reaction R08768. No gene is listed for this step.
Step 5: 2-Polyprenyl-6-hydroxyphenol => 2-Polyprenyl-6-methoxyphenol. 2-Polyprenyl-6-hydroxyphenol + S-Adenosyl-L-methionine <=> 2-Polyprenyl-6-methoxyphenol + S-Adenosyl-L-homocysteine (R08769, EC 2.1.1.222). Catalysed by 2-polyprenyl-6-hydroxyphenyl methylase / 3-demethylubiquinone-9 3-methyltransferase: SMALA_6956.
Step 6: 2-Polyprenyl-6-methoxyphenol => 2-Methoxy-6-all-trans-polyprenyl-1,4-benzoquinol. Reaction R12658. No gene is listed for this step.
Step 7: 2-Methoxy-6-all-trans-polyprenyl-1,4-benzoquinol => 5-Methoxy-2-methyl-3-(all-trans-polyprenyl)benzene-1,4-diol. S-Adenosyl-L-methionine + 2-Methoxy-6-all-trans-polyprenyl-1,4-benzoquinol <=> S-Adenosyl-L-homocysteine + 5-Methoxy-2-methyl-3-(all-trans-polyprenyl)benzene-1,4-diol (R09737, EC 2.1.1.201). Catalysed by demethylmenaquinone methyltransferase / 2-methoxy-6-polyprenyl-1,4-benzoquinol methylase: SMALA_4356.
Step 8: 5-Methoxy-2-methyl-3-(all-trans-polyprenyl)benzene-1,4-diol => 3-Demethylubiquinol. Reaction R12067. No gene is listed for this step.
Step 9: 3-Demethylubiquinol => Ubiquinol. S-Adenosyl-L-methionine + 3-Demethylubiquinol <=> S-Adenosyl-L-homocysteine + Ubiquinol (R12657, EC 2.1.1.64). Catalysed by 2-polyprenyl-6-hydroxyphenyl methylase / 3-demethylubiquinone-9 3-methyltransferase: SMALA_6956.

Further reactions:
* Chorismate <=> Isochorismate (R01717, EC 5.4.4.2). Catalysed by isochorismate synthase: SMALA_7639.
* Isochorismate => 2-Succinyl-5-enolpyruvyl-6-hydroxy-3-cyclohexene-1-carboxylate. Isochorismate + 2-Oxoglutarate <=> 2-Succinyl-5-enolpyruvyl-6-hydroxy-3-cyclohexene-1-carboxylate + CO2 (R08165, EC 2.2.1.9). Catalysed by 2-succinyl-5-enolpyruvyl-6-hydroxy-3-cyclohexene-1-carboxylate synthase: SMALA_7641.
* (1R,6R)-6-Hydroxy-2-succinylcyclohexa-2,4-diene-1-carboxylate => 2-Succinylbenzoate. 2-Succinylbenzoate + H2O <=> (1R,6R)-6-Hydroxy-2-succinylcyclohexa-2,4-diene-1-carboxylate (R04031, EC 4.2.1.113). Catalysed by o-succinylbenzoate synthase: SMALA_7644.
* 2-Succinylbenzoate => 2-Succinylbenzoyl-CoA. ATP + 2-Succinylbenzoate + CoA <=> AMP + Diphosphate + 2-Succinylbenzoyl-CoA (R04030, EC 6.2.1.26). Catalysed by o-succinylbenzoate---CoA ligase: SMALA_7645.
* Demethylmenaquinol => Menaquinol. Demethylmenaquinol + S-Adenosyl-L-methionine <=> Menaquinol + S-Adenosyl-L-homocysteine (R09736, EC 2.1.1.163). Catalysed by demethylmenaquinone methyltransferase / 2-methoxy-6-polyprenyl-1,4-benzoquinol methylase: SMALA_4356.
* Phylloquinone => Phylloquinol. Phylloquinone + NADH + H+ <=> Phylloquinol + NAD+ (R03816, EC 1.6.5.2). Catalysed by NAD(P)H dehydrogenase (quinone): SMALA_8291, SMALA_4224; NAD(P)H dehydrogenase (quinone): SMALA_4387, SMALA_2402, SMALA_6091.
* Menaquinone => Menaquinol. Menaquinone + H+ + NADH <=> Menaquinol + NAD+ (R02964, EC 1.6.5.2). Catalysed by NAD(P)H dehydrogenase (quinone): SMALA_8291, SMALA_4224; NAD(P)H dehydrogenase (quinone): SMALA_4387, SMALA_2402, SMALA_6091.
* 3-(4-Hydroxyphenyl)pyruvate => Homogentisate. 3-(4-Hydroxyphenyl)pyruvate + Oxygen <=> Homogentisate + CO2 (R02521, EC 1.13.11.27). Catalysed by 4-hydroxyphenylpyruvate dioxygenase: SMALA_2993.
* 2-Polyprenyl-6-methoxy-1,4-benzoquinone + S-Adenosyl-L-methionine <=> 2-Polyprenyl-3-methyl-6-methoxy-1,4-benzoquinone + S-Adenosyl-L-homocysteine (R08774). Catalysed by demethylmenaquinone methyltransferase / 2-methoxy-6-polyprenyl-1,4-benzoquinol methylase: SMALA_4356.

Modules complete in this genome:
* Menaquinone biosynthesis, futalosine pathway (M00930)
